A KEGG organism pathway
Organism: Neisseria meningitidis FAM18 (serogroup C) (Prokaryotes > Bacteria > Betaproteobacteria > Neisseria)
Genes are placed on KEGG's reference pathway by orthology. The organism may not use every step.

[Genes]
  xthA (NMC1768): exodeoxyribonuclease III [K01142; EC 3.1.11.2]
  NMC2061: putative nuclease [K01142; EC 3.1.11.2]
  tag (NMC1591): DNA-3-methyladenine glycosylase I [K01246; EC 3.2.2.20]
  ligA (NMC0614): putative DNA ligase [K01972; EC 6.5.1.2]
  polA (NMC1957): DNA polymerase I [K02335; EC 2.7.7.7]
  mutY (NMC1336): adenine glycosylase [K03575; EC 3.2.2.31]
  NMC1116: putative lipoprotein [K03648; EC 3.2.2.27]
  recJ (NMC0780): single-stranded-DNA-specific exonuclease [K07462; EC 3.1.-.-]
  fpg (NMC1232): formamidopyrimidine-DNA glycosylase [K10563; EC 3.2.2.23, 4.2.99.18]
  nth (NMC0472): putative endonuclease III [K10773; EC 3.2.2.-, 4.2.99.18]
  NMC0346: hypothetical protein [K21929; EC 3.2.2.27]

This pathway is Base excision repair - Neisseria meningitidis FAM18 (serogroup C).
KEGG pathway nmc03410
Class: Genetic Information Processing > Replication and repair
